One subsystem of Setaria_italica_SEED_model (dengxiao01/model_contorl), a genome-scale metabolic model of Setaria italica: 10 reactions and 30 genes.
The model file names no subsystems; reactions are grouped by the subsystem or pathway that their identifiers have in BiGG, VMH, KEGG or MetaCyc, so a group may be only a fragment of its pathway.

1. UDP D glucuronate carboxy lyase UDP D xylose forming, EC 4.1.1.35
   H+ + UDPglucuronate → CO2 + UDP-xylose  (cytosol_0)
   Genes: Si001773m or Si039203m or Si001688m or Si036432m or Si029263m or Si001529m or Si035835m or Si022041m

2. sucrose alpha glucohydrolase d0, EC 3.2.1.20, 3.2.1.26, 3.2.1.48
   H2O + Sucrose → ALPHA-D-GLUCOSE + FRUCTOSE  (stroma_0)
   Genes: Si034714m or Si016786m or Si016798m or Si000681m or Si016691m or Si009683m

3. ATP:D-fructose 6-phosphotransferase, EC 2.7.1.1, 2.7.1.4
   ATP + FRUCTOSE → ADP + H+ + 6-O-phosphonato-beta-D-fructofuranose  (stroma_0)
   Genes: Si014044m or Si006629m or Si002240m

4. sucrose alpha glucohydrolase m0, EC 3.2.1.20, 3.2.1.26, 3.2.1.48
   H2O + Sucrose → ALPHA-D-GLUCOSE + FRUCTOSE  (mitochondria_0)
   Genes: Si034714m or Si016786m or Si016798m or Si000681m or Si016691m or Si009683m

5. ATP:D-fructose 6-phosphotransferase, EC 2.7.1.1, 2.7.1.4
   ATP + FRUCTOSE → ADP + H+ + 6-O-phosphonato-beta-D-fructofuranose  (mitochondria_0)
   Genes: Si001164m or Si001129m or Si001323m or Si021993m or Si021809m

6. sucrose alpha glucohydrolase n0, EC 3.2.1.20, 3.2.1.26, 3.2.1.48
   H2O + Sucrose → ALPHA-D-GLUCOSE + FRUCTOSE  (nucleus_0)
   Genes: Si034714m or Si016786m or Si016798m or Si000681m or Si016691m or Si009683m

7. sucrose 6F phosphate phosphohydrolase, EC 3.1.3.24
   H2O + 6-Phosphosucrose ⇌ Phosphate + Sucrose  (cytosol_0)
   Genes: Si022142m or Si029938m or Si001574m

8. sucrose alpha glucohydrolase, EC 3.2.1.20, 3.2.1.26, 3.2.1.48
   H2O + Sucrose → ALPHA-D-GLUCOSE + FRUCTOSE  (cytosol_0)
   Genes: Si034714m or Si016786m or Si016798m or Si000681m or Si016691m or Si009683m

9. ATP:D-fructose 6-phosphotransferase, EC 2.7.1.1, 2.7.1.4
   ATP + FRUCTOSE → ADP + H+ + 6-O-phosphonato-beta-D-fructofuranose  (cytosol_0)
   Genes: Si014044m or Si006629m or Si002240m

10. UDP glucose D fructose 6 phosphate 2 alpha D glucosyltransferase, EC 2.4.1.14
   UDP-glucose + 6-O-phosphonato-beta-D-fructofuranose ⇌ UDP + 6-Phosphosucrose  (cytosol_0)
   Genes: Si013170m or Si005783m or Si025907m or Si016229m or Si000130m

Genes: Si022142m, Si029938m, Si001574m, Si001773m, Si039203m, Si001688m, Si036432m, Si029263m, Si001529m, Si035835m, Si022041m, Si013170m, Si005783m, Si025907m, Si016229m, Si000130m, Si034714m, Si016786m, Si016798m, Si000681m, Si016691m, Si009683m, Si014044m, Si006629m, Si002240m, Si001164m, Si001129m, Si001323m, Si021993m, Si021809m

Subsystem: Starch and sucrose metabolism